Porphyrin and chlorophyll metabolism in Ligilactobacillus murinus
Subsystem of 1622.0 (lanl/friendlyNets), a genome-scale metabolic model of Ligilactobacillus murinus. It holds 17 reactions and 2 genes.
The model file names no subsystems; reactions are grouped by the subsystem or pathway that their identifiers have in BiGG, VMH, KEGG or MetaCyc, so a group may be only a fragment of its pathway.

reaction | equation | compartment | EC | gene rule | PMID
protoheme ferro-lyase (protoporphyrin-forming) | Protoporphyrin + Fe2+ ⇌ Heme + 2 H+ | cytosol | 4.99.1.1 | QIA89275.1 | -
ATP:cobinamide Cobeta-adenosyltransferase | ATP + H+ + Cobinamide → Triphosphate + Adenosyl cobinamide | cytosol | 2.5.1.17 | - | -
Adenosyl cobinamide kinase | Adenosyl cobinamide + ATP → Adenosyl cobinamide phosphate + ADP + H+ | cytosol | 2.7.1.156 | - | -
Adenosyl cobinamide phosphate guanyltransferase | GTP + Adenosyl cobinamide phosphate → Adenosylcobinamide-GDP + PPi + H+ | cytosol | 2.7.7.62 | - | -
Adenosylcobalamin 5'-phosphate synthase | alpha-Ribazole + Adenosylcobinamide-GDP → H+ + GMP + Calomide | cytosol | 2.7.8.26 | - | -
Nicotinate-nucleotide:dimethylbenzimidazole phospho-D-ribosyltransferase | Nicotinate ribonucleotide + Dimethylbenzimidazole → H+ + Niacin + alpha-Ribazole 5'-phosphate | cytosol | 2.4.2.21 | - | -
alpha-ribazole 5-phosphate phosphatase | alpha-Ribazole 5'-phosphate + H2O → alpha-Ribazole + Phosphate | cytosol | 3.1.3.73 | - | -
7(1)-hydroxychlorophyll-a:NADP+ oxidoreductase | 7(1)-Hydroxychlorophyll a + NADP → Chlorophyll b + NADPH + H+ | cytosol | 1.1.1.294 | - | -
L-Glutamate:tRNA(Glu) ligase (AMP-forming) | tRNA-Glu + ATP + L-Glutamate → L-Glutamyl-tRNA-Glu + PPi + AMP + H+ | cytosol | 6.1.1.17, 6.1.1.24 | QIA89615.1 or QIA89615.1 | -
L-glutamate-semialdehyde: NADP+ oxidoreductase(L-glutamyl-tRNA(Glu)-forming) | NADPH + H+ + L-Glutamyl-tRNA-Glu → NADP + L-Glutamate1-semialdehyde + tRNA-Glu | cytosol | 1.2.1.70 | - | -
(S)-4-Amino-5-oxopentanoate 4,5-aminomutase | L-Glutamate1-semialdehyde → 5-Aminolevulinate | cytosol | 5.4.3.8 | - | -
5-aminolevulinate hydro-lyase (adding 5-aminolevulinate and cyclizing; porphobilinogen-forming) | 2 5-Aminolevulinate → 2 H2O + H+ + Porphobilinogen | cytosol | 4.2.1.24 | - | -
porphobilinogen:(4-[2-carboxyethyl]-3-[carboxymethyl]pyrrol-2-yl)methyltransferase (hydrolysing) | 4 Porphobilinogen + H2O → Hydroxymethylbilane + 4 NH3 | cytosol | 2.5.1.61, 4.3.1.8 | - | -
Hydroxymethylbilane hydro-lyase(cyclizing) | Hydroxymethylbilane → UroporphyrinogenIII + H2O | cytosol | 4.2.1.75 | - | -
S-Adenosyl-L-methionine:uroporphyrin-III C-methyltransferase | 2 S-Adenosyl-L-methionine + UroporphyrinogenIII → 2 S-Adenosyl-homocysteine + H+ + Precorrin 2 | cytosol | 2.1.1.107 | - | -
S-Adenosyl-L-methionine:uroporphyrin-III C-methyltransferase | Precorrin 2 + NAD → Sirohydrochlorin + NADH + 2 H+ | cytosol | 1.3.1.76 | - | -
S-Adenosyl-L-methionine:uroporphyrin-III C-methyltransferase | Sirohydrochlorin + Fe2+ → 2 H+ + Siroheme | cytosol | 4.99.1.4 | - | -

Genes: QIA89615.1, QIA89275.1